Cardiolipin Biosynthesis CL(i-13:0/a-15:0/i-19:0/i-18:0) (SMP0055832, PW056749)

Organism: Homo sapiens
Category: Disease

Summary
Cardiolipin (CL) is an important component of the inner mitochondrial membrane where it constitutes about 20% of the total lipid composition. It is essential for the optimal function of numerous enzymes that are involved in mitochondrial energy metabolism. (Wikipedia) Cardiolipin biosynthesis occurs mainly in the mitochondria, but there also exists an alternative synthesis route for CDP-diacylglycerol that takes place in the endoplasmic reticulum. This second route may supplement this pathway. All membrane-localized enzymes are coloured dark green in the image. First, dihydroxyacetone phosphate (or glycerone phosphate) from glycolysis is used by the cytosolic enzyme glycerol-3-phosphate dehydrogenase [NAD(+)] to synthesize sn-glycerol 3-phosphate. Second, the mitochondrial outer membrane enzyme glycerol-3-phosphate acyltransferase esterifies an acyl-group to the sn-1 position of sn-glycerol 3-phosphate to form 1-acyl-sn-glycerol 3-phosphate (lysophosphatidic acid or LPA). Third, the enzyme 1-acyl-sn-glycerol-3-phosphate acyltransferase converts LPA into phosphatidic acid (PA or 1,2-diacyl-sn-glycerol 3-phosphate) by esterifying an acyl-group to the sn-2 position of the glycerol backbone. PA is then transferred to the inner mitochondrial membrane to continue cardiolipin synthesis. Fourth, magnesium-dependent phosphatidate cytidylyltransferase catalyzes the conversion of PA into CDP-diacylglycerol. Fifth, CDP-diacylglycerol--glycerol-3-phosphate 3-phosphatidyltransferase synthesizes phosphatidylglycerophosphate (PGP). Sixth, phosphatidylglycerophosphatase and protein-tyrosine phosphatase dephosphorylates PGP to form phosphatidylglycerol (PG). Last, cardiolipin synthase catalyzes the synthesis of cardiolipin by transferring a phosphatidyl group from a second CDP-diacylglycerol to PG. It requires a divalent metal cation cofactor. Newly synthesized cardiolipins undergo remodeling, a process carried out by the enzyme tafazzin. A mutated tafazzin gene disrupts this post-synthetic remodeling and causes Barth syndrome (BTHS), an X-linked human disease (PMID: 16973164). BTHS patients seem to lack acyl specificity and consequently, many potential cardiolipin species can exist (PMID: 16226238).

Proteins
Phosphatidate cytidylyltransferase 2 (CDS2, O95674); Cardiolipin synthase (CRLS1, Q9UJA2); CDP-diacylglycerol--glycerol-3-phosphate 3-phosphatidyltransferase, mitochondrial (PGS1, Q32NB8); Glycerol-3-phosphate acyltransferase 1, mitochondrial (GPAM, Q9HCL2); Glycerol-3-phosphate dehydrogenase [NAD(+)], cytoplasmic (GPD1, P21695); Phosphatidylglycerophosphatase and protein-tyrosine phosphatase 1 (PTPMT1, Q8WUK0); 1-acyl-sn-glycerol-3-phosphate acyltransferase epsilon (AGPAT5, Q9NUQ2)

Metabolites
Anteisopentadecanoyl-CoA; CDP-DG(i-13:0/a-15:0); CDP-DG(i-19:0/i-18:0); CL(i-13:0/a-15:0/i-19:0/i-18:0); Coenzyme A; Cytidine monophosphate; Cytidine triphosphate; Dihydroxyacetone phosphate; Glycerol 3-phosphate; Hydrogen Ion; Isotridecanoyl-CoA; LPA(i-13:0/0:0); NAD; NADH; PA(i-13:0/a-15:0); PG(i-13:0/a-15:0); PGP(i-13:0/a-15:0); Phosphate; Pyrophosphate; Water

Reactions
1. NADH + Dihydroxyacetone phosphate + Hydrogen Ion => NAD + Glycerol 3-phosphate; catalyst: Glycerol-3-phosphate dehydrogenase [NAD(+)], cytoplasmic (GPD1)
2. Isotridecanoyl-CoA + Glycerol 3-phosphate => Coenzyme A + LPA(i-13:0/0:0); catalyst: Glycerol-3-phosphate acyltransferase 1, mitochondrial (GPAM)
3. LPA(i-13:0/0:0) + Anteisopentadecanoyl-CoA => Coenzyme A + PA(i-13:0/a-15:0); catalyst: 1-acyl-sn-glycerol-3-phosphate acyltransferase epsilon (AGPAT5)
4. Cytidine triphosphate + PA(i-13:0/a-15:0) => CDP-DG(i-13:0/a-15:0) + Pyrophosphate; catalyst: Phosphatidate cytidylyltransferase 2 (CDS2); EC 2.7.7.41
5. CDP-DG(i-13:0/a-15:0) + Glycerol 3-phosphate => PGP(i-13:0/a-15:0) + Cytidine monophosphate; catalyst: CDP-diacylglycerol--glycerol-3-phosphate 3-phosphatidyltransferase, mitochondrial (PGS1); EC 2.7.8.5
6. PGP(i-13:0/a-15:0) + Water => PG(i-13:0/a-15:0) + Phosphate; catalyst: Phosphatidylglycerophosphatase and protein-tyrosine phosphatase 1 (PTPMT1)
7. CDP-DG(i-19:0/i-18:0) + PG(i-13:0/a-15:0) => Cytidine monophosphate + CL(i-13:0/a-15:0/i-19:0/i-18:0); catalyst: Cardiolipin synthase (CRLS1)

Linked pathways
Glycolysis via Dihydroxyacetone phosphate

References
PMID 16678169, PMID 21173190, PMID 22409430, PMID 18238778, PMID 16460752, PMID 24549054, PMID 7772607, PMID 14702039, PMID 17974005